soybeangeorge (diCenzo-Lab/011_2023_Soybean_FBA): Transport
Organism: an organism or community that the file does not name
226 reactions.
The model file names no subsystems; reactions are grouped by the subsystem or pathway that their identifiers have in BiGG, VMH, KEGG or MetaCyc, so a group may be only a fragment of its pathway.

1. 10-FORMYL-THF pc (R_10-FORMYL-THF_pc)
   10-FORMYL-THF p [plastid] <-> 10-FORMYL-THF c [cytosol]

2. 2-KETOGLUTARATE xc (R_2-KETOGLUTARATE_xc)
   2-KETOGLUTARATE x [peroxisome] <-> 2-oxoglutarate [cytosol]

3. 2KG-2K-ADIPATE mc (R_2KG-2K-ADIPATE_mc)
   2K-ADIPATE c [cytosol] + 2-oxoglutarate [mitochondrion] <-> 2-oxoglutarate [cytosol] + 2K-ADIPATE m [mitochondrion]

4. 2KG ACONITATE mc (R_2KG_ACONITATE_mc)
   H+ [cytosol] + 2-oxoglutarate [mitochondrion] + cis-aconitate [cytosol] <-> H+ [mitochondrion] + 2-oxoglutarate [cytosol] + cis-aconitate [mitochondrion]

5. 2KG CIT mc (R_2KG_CIT_mc)
   H+ [cytosol] + 2-oxoglutarate [mitochondrion] + citrate [cytosol] <-> H+ [mitochondrion] + 2-oxoglutarate [cytosol] + citrate [mitochondrion]

6. 2KG ISOCITRATE mc (R_2KG_ISOCITRATE_mc)
   H+ [cytosol] + 2-oxoglutarate [mitochondrion] + D-threo-isocitrate [cytosol] <-> H+ [mitochondrion] + 2-oxoglutarate [cytosol] + D-threo-isocitrate [mitochondrion]

7. 2KG MAL mc (R_2KG_MAL_mc)
   (S)-malate [cytosol] + 2-oxoglutarate [mitochondrion] <-> 2-oxoglutarate [cytosol] + (S)-malate [mitochondrion]

8. 2KG MAL pc (R_2KG_MAL_pc)
   (S)-malate [cytosol] + 2-oxoglutarate [plastid] <-> 2-oxoglutarate [cytosol] + (S)-malate [plastid]

9. 2KG OAA mc (R_2KG_OAA_mc)
   2-oxoglutarate [mitochondrion] + OXALACETIC ACID c [cytosol] <-> 2-oxoglutarate [cytosol] + OXALACETIC ACID m [mitochondrion]

10. 2KG SUC mc (R_2KG_SUC_mc)
   succinate [cytosol] + 2-oxoglutarate [mitochondrion] <-> 2-oxoglutarate [cytosol] + succinate [mitochondrion]

11. MAL SUC mc (R_MAL_SUC_mc)
   succinate [cytosol] + (S)-malate [mitochondrion] <-> (S)-malate [cytosol] + succinate [mitochondrion]

12. GLT MAL pc (R_GLT_MAL_pc)
   (S)-malate [cytosol] + L-glutamate [plastid] <-> L-glutamate [cytosol] + (S)-malate [plastid]

13. GLN GLU mc (R_GLN_GLU_mc)
   L-glutamate [cytosol] + L-glutamine [mitochondrion] <-> L-glutamine [cytosol] + L-glutamate [mitochondrion]

14. GLN GLU pc (R_GLN_GLU_pc)
   L-glutamate [cytosol] + L-glutamine [plastid] <-> L-glutamine [cytosol] + L-glutamate [plastid]

15. L-ASPARTATE GLU mc (R_L-ASPARTATE_GLU_mc)
   L-glutamate [cytosol] + L-aspartate [mitochondrion] <-> L-aspartate [cytosol] + L-glutamate [mitochondrion]

16. PRO GLU mc (R_PRO_GLU_mc)
   L-glutamate [cytosol] + L-proline [mitochondrion] <-> L-glutamate [mitochondrion] + L-proline [cytosol]

17. PRO mc (R_PRO_mc)
   L-proline [mitochondrion] <-> L-proline [cytosol]

18. PRO pc (R_PRO_pc)
   PRO p [plastid] <-> L-proline [cytosol]

19. L-ASPARTATE pc (R_L-ASPARTATE_pc)
   L-ASPARTATE p [plastid] <-> L-aspartate [cytosol]

20. L-ASPARTATE xc (R_L-ASPARTATE_xc)
   L-ASPARTATE x [peroxisome] <-> L-aspartate [cytosol]

21. GLT xc (R_GLT_xc)
   GLT x [peroxisome] <-> L-glutamate [cytosol]

22. OAA MAL pc (R_OAA_MAL_pc)
   (S)-malate [cytosol] + OXALACETIC ACID p [plastid] <-> (S)-malate [plastid] + OXALACETIC ACID c [cytosol]

23. OAA ACONITATE mc (R_OAA_ACONITATE_mc)
   H+ [cytosol] + cis-aconitate [cytosol] + OXALACETIC ACID m [mitochondrion] <-> H+ [mitochondrion] + cis-aconitate [mitochondrion] + OXALACETIC ACID c [cytosol]

24. CIT ACONITATE mc (R_CIT_ACONITATE_mc)
   cis-aconitate [cytosol] + citrate [mitochondrion] <-> cis-aconitate [mitochondrion] + citrate [cytosol]

25. ISOCITRATE ACONITATE mc (R_ISOCITRATE_ACONITATE_mc)
   cis-aconitate [cytosol] + D-threo-isocitrate [mitochondrion] <-> cis-aconitate [mitochondrion] + D-threo-isocitrate [cytosol]

26. MAL ACONITATE mc (R_MAL_ACONITATE_mc)
   H+ [cytosol] + cis-aconitate [cytosol] + (S)-malate [mitochondrion] <-> H+ [mitochondrion] + (S)-malate [cytosol] + cis-aconitate [mitochondrion]

27. SUC ACONITATE mc (R_SUC_ACONITATE_mc)
   H+ [cytosol] + cis-aconitate [cytosol] + succinate [mitochondrion] <-> H+ [mitochondrion] + succinate [cytosol] + cis-aconitate [mitochondrion]

28. MAL CIT mc (R_MAL_CIT_mc)
   H+ [cytosol] + citrate [cytosol] + (S)-malate [mitochondrion] <-> H+ [mitochondrion] + (S)-malate [cytosol] + citrate [mitochondrion]

29. CIT ISOCITRATE mc (R_CIT_ISOCITRATE_mc)
   citrate [mitochondrion] + D-threo-isocitrate [cytosol] <-> citrate [cytosol] + D-threo-isocitrate [mitochondrion]

30. CIT H+ rev vc (R_CIT_H+_rev_vc)
   citrate [cytosol] + 3 Pumped-PROTON v [vacuole] -> 3 H+ [cytosol] + CIT v [vacuole]

31. CIT H+ vc (R_CIT_H+_vc)
   3 Pumped-PROTON v [vacuole] + CIT v [vacuole] -> 3 H+ [cytosol] + citrate [cytosol]

32. CIT xc (R_CIT_xc)
   CIT x [peroxisome] <-> citrate [cytosol]

33. OAA CIT mc (R_OAA_CIT_mc)
   H+ [cytosol] + citrate [cytosol] + OXALACETIC ACID m [mitochondrion] <-> H+ [mitochondrion] + citrate [mitochondrion] + OXALACETIC ACID c [cytosol]

34. SUC CIT mc (R_SUC_CIT_mc)
   H+ [cytosol] + citrate [cytosol] + succinate [mitochondrion] <-> H+ [mitochondrion] + succinate [cytosol] + citrate [mitochondrion]

35. MAL ISOCITRATE mc (R_MAL_ISOCITRATE_mc)
   H+ [cytosol] + D-threo-isocitrate [cytosol] + (S)-malate [mitochondrion] <-> H+ [mitochondrion] + (S)-malate [cytosol] + D-threo-isocitrate [mitochondrion]

36. MAL H+ rev vc (R_MAL_H+_rev_vc)
   (S)-malate [cytosol] + 2 Pumped-PROTON v [vacuole] -> 2 H+ [cytosol] + MAL v [vacuole]

37. MAL H+ vc (R_MAL_H+_vc)
   2 Pumped-PROTON v [vacuole] + MAL v [vacuole] -> 2 H+ [cytosol] + (S)-malate [cytosol]

38. MAL Pi mc (R_MAL_Pi_mc)
   phosphate [cytosol] + (S)-malate [mitochondrion] <-> (S)-malate [cytosol] + phosphate [mitochondrion]

39. MAL SO4 mc (R_MAL_SO4_mc)
   (S)-malate [mitochondrion] + sulfate [cytosol] <-> (S)-malate [cytosol] + SULFATE m [mitochondrion]

40. MAL xc (R_MAL_xc)
   MAL x [peroxisome] <-> (S)-malate [cytosol]

41. OAA MAL mc (R_OAA_MAL_mc)
   (S)-malate [cytosol] + OXALACETIC ACID m [mitochondrion] <-> (S)-malate [mitochondrion] + OXALACETIC ACID c [cytosol]

42. OAA ISOCITRATE mc (R_OAA_ISOCITRATE_mc)
   H+ [cytosol] + D-threo-isocitrate [cytosol] + OXALACETIC ACID m [mitochondrion] <-> H+ [mitochondrion] + D-threo-isocitrate [mitochondrion] + OXALACETIC ACID c [cytosol]

43. OAA Pi mc (R_OAA_Pi_mc)
   phosphate [cytosol] + OXALACETIC ACID m [mitochondrion] <-> OXALACETIC ACID c [cytosol] + phosphate [mitochondrion]

44. OAA SO4 mc (R_OAA_SO4_mc)
   OXALACETIC ACID m [mitochondrion] + sulfate [cytosol] <-> OXALACETIC ACID c [cytosol] + SULFATE m [mitochondrion]

45. OAA SUC mc (R_OAA_SUC_mc)
   succinate [cytosol] + OXALACETIC ACID m [mitochondrion] <-> OXALACETIC ACID c [cytosol] + succinate [mitochondrion]

46. OAA xc (R_OAA_xc)
   OXALACETIC ACID x [peroxisome] <-> OXALACETIC ACID c [cytosol]

47. SUC FUM mc (R_SUC_FUM_mc)
   succinate [mitochondrion] + fumarate [cytosol] <-> succinate [cytosol] + fumarate [mitochondrion]

48. SUC ISOCITRATE mc (R_SUC_ISOCITRATE_mc)
   H+ [cytosol] + D-threo-isocitrate [cytosol] + succinate [mitochondrion] <-> H+ [mitochondrion] + succinate [cytosol] + D-threo-isocitrate [mitochondrion]

49. PROTON mc (R_PROTON_mc)
   H+ [cytosol] <-> H+ [mitochondrion]

50. PYRUVATE H+ mc (R_PYRUVATE_H+_mc)
   H+ [mitochondrion] + pyruvate [mitochondrion] <-> pyruvate [cytosol] + Pumped-PROTON m [mitochondrion]

51. PYRUVATE pc (R_PYRUVATE_pc)
   PYRUVATE p [plastid] <-> pyruvate [cytosol]

52. Pi H+ mc (R_Pi_H+_mc)
   H+ [mitochondrion] + phosphate [mitochondrion] <-> Pumped-PROTON m [mitochondrion] + phosphate [cytosol]

53. SUC Pi mc (R_SUC_Pi_mc)
   phosphate [cytosol] + succinate [mitochondrion] <-> succinate [cytosol] + phosphate [mitochondrion]

54. SUC SO4 mc (R_SUC_SO4_mc)
   succinate [mitochondrion] + sulfate [cytosol] <-> succinate [cytosol] + SULFATE m [mitochondrion]

55. SUC xc (R_SUC_xc)
   SUC x [peroxisome] <-> succinate [cytosol]

56. H+(ATP) rev vc (R_H+(ATP)_rev_vc)
   H+ [cytosol] + H2O [cytosol] + ATP [cytosol] -> phosphate [cytosol] + ADP [cytosol] + 2 Pumped-PROTON v [vacuole]

57. CA+2 rev vc (R_CA+2_rev_vc)
   CA+2 c [cytosol] + 3 Pumped-PROTON v [vacuole] -> 3 H+ [cytosol] + CA+2 v [vacuole]

58. PROTON pc (R_PROTON_pc)
   H+ [cytosol] <-> H+ [plastid]

59. Pi H+ pc (R_Pi_H+_pc)
   H+ [plastid] + phosphate [plastid] <-> H+ [cytosol] + phosphate [cytosol]

60. PROTON vc (R_PROTON_vc)
   H+ [cytosol] <-> PROTON v [vacuole]

61. PROTON xc (R_PROTON_xc)
   H+ [cytosol] <-> H+ [peroxisome]

62. FRU H+ rev vc (R_FRU_H+_rev_vc)
   Pumped-PROTON v [vacuole] + FRU c [cytosol] -> H+ [cytosol] + FRU v [vacuole]

63. FRU vc (R_FRU_vc)
   FRU v [vacuole] -> FRU c [cytosol]

64. FUM H+ rev vc (R_FUM_H+_rev_vc)
   fumarate [cytosol] + 2 Pumped-PROTON v [vacuole] -> 2 H+ [cytosol] + FUM v [vacuole]

65. FUM H+ vc (R_FUM_H+_vc)
   2 Pumped-PROTON v [vacuole] + FUM v [vacuole] -> 2 H+ [cytosol] + fumarate [cytosol]

66. FUM pc (R_FUM_pc)
   FUM p [plastid] <-> fumarate [cytosol]

67. GLC H+ rev vc (R_GLC_H+_rev_vc)
   β-D-glucose [cytosol] + Pumped-PROTON v [vacuole] -> H+ [cytosol] + GLC v [vacuole]

68. GLC vc (R_GLC_vc)
   GLC v [vacuole] -> β-D-glucose [cytosol]

69. INOSITOL H+ vc (R_INOSITOL_H+_vc)
   Pumped-PROTON v [vacuole] + MYO-INOSITOL v [vacuole] -> H+ [cytosol] + myo-inositol [cytosol]

70. K+ rev vc (R_K+_rev_vc)
   Pumped-PROTON v [vacuole] + K+ c [cytosol] -> H+ [cytosol] + K+ v [vacuole]

71. MG+2 rev vc (R_MG+2_rev_vc)
   2 Pumped-PROTON v [vacuole] + MG+2 c [cytosol] -> 2 H+ [cytosol] + MG+2 v [vacuole]

72. NITRATE H+ rev vc (R_NITRATE_H+_rev_vc)
   Pumped-PROTON v [vacuole] + 2 nitrate [cytosol] -> H+ [cytosol] + 2 NITRATE v [vacuole]

73. NITRATE vc (R_NITRATE_vc)
   NITRATE v [vacuole] -> nitrate [cytosol]

74. SUCROSE H+ vc (R_SUCROSE_H+_vc)
   Pumped-PROTON v [vacuole] + sucrose [vacuole] -> H+ [cytosol] + sucrose [cytosol]

75. SUCROSE rev vc (R_SUCROSE_rev_vc)
   sucrose [cytosol] -> sucrose [vacuole]

76. THREO-DS-ISO-CITRATE xc (R_THREO-DS-ISO-CITRATE_xc)
   THREO-DS-ISO-CITRATE x [peroxisome] <-> D-threo-isocitrate [cytosol]

77. 2KETOBUTYRYL-TRANS (R_2KETOBUTYRYL-TRANS_mc)
   acetoacetate [cytosol] <-> 3-KETOBUTYRATE m [mitochondrion]

78. 2OXOBUT-TRANS (R_2OXOBUT-TRANS_pc)
   2-oxobutanoate [plastid] <-> 2-oxobutanoate [cytosol]

79. 2OXOBUT-TRANS (R_2OXOBUT-TRANS_mc)
   2-oxobutanoate [cytosol] <-> 2-OXOBUTANOATE m [mitochondrion]

80. 3-HYDROXY-PROPIONATE mc (R_3-HYDROXY-PROPIONATE_mc)
   3-HYDROXY-PROPIONATE m [mitochondrion] <-> 3-HYDROXY-PROPIONATE c [cytosol]

81. 4-AMINO-BUTYRATE mc (R_4-AMINO-BUTYRATE_mc)
   4-AMINO-BUTYRATE m [mitochondrion] <-> 4-AMINO-BUTYRATE c [cytosol]

82. 5-METHYL-THF pc (R_5-METHYL-THF_pc)
   5-METHYL-THF p [plastid] <-> 5-METHYL-THF c [cytosol]

83. ACETALD mc (R_ACETALD_mc)
   ACETALD m [mitochondrion] <-> ACETALD c [cytosol]

84. ACET mc (R_ACET_mc)
   acetate [mitochondrion] <-> ACET c [cytosol]

85. ACET pc (R_ACET_pc)
   ACET p [plastid] <-> ACET c [cytosol]

86. ACET xc (R_ACET_xc)
   ACET x [peroxisome] <-> ACET c [cytosol]

87. ACRYLYL-COA xc (R_ACRYLYL-COA_xc)
   acryloyl-CoA [peroxisome] <-> acryloyl-CoA [cytosol]

88. ACRYLYL-COA mc (R_ACRYLYL-COA_mc)
   acryloyl-CoA [cytosol] <-> acryloyl-CoA [mitochondrion]

89. ADP pc (R_ADP_pc)
   ADP [plastid] <-> ADP [cytosol]

90. AMINO-OH-HYDROXYMETHYL-DIHYDROPTERIDINE mc (R_AMINO-OH-HYDROXYMETHYL-DIHYDROPTERIDINE_mc)
   AMINO-OH-HYDROXYMETHYL-DIHYDROPTERIDINE m [mitochondrion] <-> AMINO-OH-HYDROXYMETHYL-DIHYDROPTERIDINE c [cytosol]

91. AMMONIA vc (R_AMMONIA_vc)
   ammonia [cytosol] <-> AMMONIA v [vacuole]

92. AMP ATP xc (R_AMP_ATP_xc)
   ATP [cytosol] + AMP [peroxisome] <-> AMP [cytosol] + ATP [peroxisome]

93. AMP pc (R_AMP_pc)
   AMP p [plastid] <-> AMP [cytosol]

94. ARG mc (R_ARG_mc)
   L-arginine [mitochondrion] <-> L-arginine [cytosol]

95. ARG CITRULLINE mc (R_ARG_CITRULLINE_mc)
   L-arginine [mitochondrion] + L-citrulline [cytosol] <-> L-arginine [cytosol] + L-citrulline [mitochondrion]

96. ARG HIS mc (R_ARG_HIS_mc)
   L-arginine [mitochondrion] + L-histidine [cytosol] <-> L-arginine [cytosol] + HIS m [mitochondrion]

97. ARG LYS mc (R_ARG_LYS_mc)
   L-lysine [cytosol] + L-arginine [mitochondrion] <-> L-arginine [cytosol] + LYS m [mitochondrion]

98. ARG ORNITHINE mc (R_ARG_ORNITHINE_mc)
   L-arginine [mitochondrion] + L-ornithine [cytosol] <-> L-arginine [cytosol] + L-ornithine [mitochondrion]

99. HIS ORNITHINE mc (R_HIS_ORNITHINE_mc)
   HIS m [mitochondrion] + L-ornithine [cytosol] <-> L-ornithine [mitochondrion] + L-histidine [cytosol]

100. HIS CITRULLINE mc (R_HIS_CITRULLINE_mc)
   L-citrulline [cytosol] + HIS m [mitochondrion] <-> L-citrulline [mitochondrion] + L-histidine [cytosol]

101. HIS pc (R_HIS_pc)
   HIS p [plastid] <-> L-histidine [cytosol]

102. LYS HIS mc (R_LYS_HIS_mc)
   L-histidine [cytosol] + LYS m [mitochondrion] <-> L-lysine [cytosol] + HIS m [mitochondrion]

103. LYS CITRULLINE mc (R_LYS_CITRULLINE_mc)
   L-citrulline [cytosol] + LYS m [mitochondrion] <-> L-lysine [cytosol] + L-citrulline [mitochondrion]

104. ORNITHINE CITRULLINE mc (R_ORNITHINE_CITRULLINE_mc)
   L-ornithine [mitochondrion] + L-citrulline [cytosol] <-> L-citrulline [mitochondrion] + L-ornithine [cytosol]

105. LYS ORNITHINE mc (R_LYS_ORNITHINE_mc)
   LYS m [mitochondrion] + L-ornithine [cytosol] <-> L-lysine [cytosol] + L-ornithine [mitochondrion]

106. LYS pc (R_LYS_pc)
   LYS p [plastid] <-> L-lysine [cytosol]

107. ORNITHINE CITRULLINE pc (R_ORNITHINE_CITRULLINE_pc)
   L-ornithine [plastid] + L-citrulline [cytosol] <-> L-ornithine [cytosol] + L-citrulline [plastid]

108. L-CITRULLINE pc (R_L-CITRULLINE_pc)
   L-citrulline [plastid] <-> L-citrulline [cytosol]

109. ASCORBATE CPD-330 mc (R_ASCORBATE_CPD-330_mc)
   L-ascorbate [mitochondrion] + L-galactono-1,4-lactone [cytosol] <-> L-ascorbate [cytosol] + L-galactono-1,4-lactone [mitochondrion]

110. ATP ADP Pi pc (R_ATP_ADP_Pi_pc)
   phosphate [cytosol] + ADP [cytosol] + ATP [plastid] <-> phosphate [plastid] + ATP [cytosol] + ADP [plastid]

111. ATP ADP mc (R_ATP_ADP_mc)
   ADP [cytosol] + ATP [mitochondrion] <-> ATP [cytosol] + ADP [mitochondrion]

112. ATP ADP xc (R_ATP_ADP_xc)
   ADP [cytosol] + ATP [peroxisome] <-> ATP [cytosol] + ADP [peroxisome]

113. ATP AMP mc (R_ATP_AMP_mc)
   AMP [cytosol] + ATP [mitochondrion] <-> ATP [cytosol] + AMP [mitochondrion]

114. ATP pc (R_ATP_pc)
   ATP [plastid] <-> ATP [cytosol]

115. Alpha-Linolenate (R_Alpha-Linolenate_pc)
   Alpha-linolenate [plastid] <-> Alpha-linolenate [cytosol]

116. LINOLENIC (R_LINOLENIC_ACID_xc)
   H2O [cytosol] + ATP [cytosol] + Alpha-linolenate [cytosol] -> H+ [cytosol] + phosphate [cytosol] + ADP [cytosol] + Alpha-linolenate [peroxisome]

117. CO2 mc (R_CO2_mc)
   CO2 [mitochondrion] <-> CO2 [cytosol]

118. CO2 pc (R_CO2_pc)
   CARBON-DIOXIDE p [plastid] <-> CO2 [cytosol]

119. CO2 xc (R_CO2_xc)
   CARBON-DIOXIDE x [peroxisome] <-> CO2 [cytosol]

120. CPD-4211 xc (R_CPD-4211_xc)
   CPD-4211 x [peroxisome] <-> CPD-4211 c [cytosol]

121. CPD-499 xc (R_CPD-499_xc)
   CPD-499 x [peroxisome] <-> CPD-499 c [cytosol]

122. CYS mc (R_CYS_mc)
   CYS m [mitochondrion] <-> L-cysteine [cytosol]

123. CYS pc (R_CYS_pc)
   CYS p [plastid] <-> L-cysteine [cytosol]

124. DELTA3-ISOPENTENYL-PP pc (R_DELTA3-ISOPENTENYL-PP_pc)
   DELTA3-ISOPENTENYL-PP p [plastid] <-> DELTA3-ISOPENTENYL-PP c [cytosol]

125. DELTA3-ISOPENTENYL-PP xc (R_DELTA3-ISOPENTENYL-PP_xc)
   DELTA3-ISOPENTENYL-PP x [peroxisome] <-> DELTA3-ISOPENTENYL-PP c [cytosol]

126. DHAP Pi pc (R_DHAP_Pi_pc)
   phosphate [cytosol] + dihydroxyacetone phosphate [plastid] <-> dihydroxyacetone phosphate [cytosol] + phosphate [plastid]

127. DHAP 3PGA pc (R_DHAP_3PGA_pc)
   3-phospho-D-glycerate [cytosol] + dihydroxyacetone phosphate [plastid] <-> dihydroxyacetone phosphate [cytosol] + 3-phospho-D-glycerate [plastid]

128. 3PGA Pi pc (R_3PGA_Pi_pc)
   phosphate [cytosol] + 3-phospho-D-glycerate [plastid] <-> phosphate [plastid] + 3-phospho-D-glycerate [cytosol]

129. GAP 3PGA pc (R_GAP_3PGA_pc)
   D-glyceraldehyde 3-phosphate [plastid] + 3-phospho-D-glycerate [cytosol] <-> D-glyceraldehyde 3-phosphate [cytosol] + 3-phospho-D-glycerate [plastid]

130. GAP Pi pc (R_GAP_Pi_pc)
   D-glyceraldehyde 3-phosphate [plastid] + phosphate [cytosol] <-> phosphate [plastid] + D-glyceraldehyde 3-phosphate [cytosol]

131. DI-H-OROTATE pc (R_DI-H-OROTATE_pc)
   DI-H-OROTATE p [plastid] <-> DI-H-OROTATE c [cytosol]

132. DUMP mc (R_DUMP_mc)
   DUMP m [mitochondrion] <-> DUMP c [cytosol]

133. Dodecanoate (R_Dodecanoate_pc)
   DODECANOATE p [plastid] <-> laurate [cytosol]

134. DODECANOATE (R_DODECANOATE_xc)
   H2O [cytosol] + ATP [cytosol] + laurate [cytosol] -> H+ [cytosol] + phosphate [cytosol] + ADP [cytosol] + DODECANOATE x [peroxisome]

135. FORMATE mc (R_FORMATE_mc)
   FORMATE m [mitochondrion] <-> FORMATE c [cytosol]

136. FORMATE pc (R_FORMATE_pc)
   FORMATE p [plastid] <-> FORMATE c [cytosol]

137. G6P Pi pc (R_G6P_Pi_pc)
   phosphate [cytosol] + β-D-glucose 6-phosphate [plastid] <-> phosphate [plastid] + β-D-glucose 6-phosphate [cytosol]

138. GLC pc (R_GLC_pc)
   GLC p [plastid] -> β-D-glucose [cytosol]

139. GLUTACONYL-COA CO-A mc (R_GLUTACONYL-COA_CO-A_mc)
   CoA [cytosol] + GLUTACONYL-COA m [mitochondrion] <-> CoA [mitochondrion] + GLUTACONYL-COA c [cytosol]

140. GLUTACONYL-COA CO-A xc (R_GLUTACONYL-COA_CO-A_xc)
   CoA [cytosol] + GLUTACONYL-COA x [peroxisome] <-> CoA [peroxisome] + GLUTACONYL-COA c [cytosol]

141. GLUTATHIONE pc (R_GLUTATHIONE_pc)
   glutathione [plastid] <-> GLUTATHIONE c [cytosol]

142. GLYCERATE pc (R_GLYCERATE_pc)
   GLYCERATE p [plastid] <-> GLYCERATE c [cytosol]

143. Glycerate xc (R_Glycerate_xc)
   GLYCERATE x [peroxisome] <-> GLYCERATE c [cytosol]

144. GLYOX pc (R_GLYOX_pc)
   GLYOX p [plastid] <-> GLYOX c [cytosol]

145. GLYOX xc (R_GLYOX_xc)
   GLYOX x [peroxisome] <-> GLYOX c [cytosol]

146. GLY mc (R_GLY_mc)
   GLY m [mitochondrion] <-> GLY c [cytosol]

147. GLY pc (R_GLY_pc)
   GLY p [plastid] <-> GLY c [cytosol]

148. GLY xc (R_GLY_xc)
   GLY x [peroxisome] <-> GLY c [cytosol]

149. Glycolate pc (R_Glycolate_pc)
   GLYCOLLATE p [plastid] <-> GLYCOLLATE c [cytosol]

150. Glycolate xc (R_Glycolate_xc)
   GLYCOLLATE x [peroxisome] <-> GLYCOLLATE c [cytosol]

151. H2O mc (R_H2O_mc)
   H2O [mitochondrion] <-> H2O [cytosol]

152. ARACHIDIC (R_ARACHIDIC_ACID_xc)
   H2O [cytosol] + ATP [cytosol] + arachidate [cytosol] -> H+ [cytosol] + phosphate [cytosol] + ADP [cytosol] + arachidate [peroxisome]

153. CPD-7836 (R_CPD-7836_xc)
   H2O [cytosol] + ATP [cytosol] + myristate [cytosol] -> H+ [cytosol] + phosphate [cytosol] + ADP [cytosol] + CPD-7836 x [peroxisome]

154. H+(PPi) rev vc (R_H+(PPi)_rev_vc)
   H2O [cytosol] + diphosphate [cytosol] -> 2 phosphate [cytosol] + Pumped-PROTON v [vacuole]

155. H2O pc (R_H2O_pc)
   H2O [plastid] <-> H2O [cytosol]

156. H2O vc (R_H2O_vc)
   H2O [vacuole] <-> H2O [cytosol]

157. H2O xc (R_H2O_xc)
   H2O [peroxisome] <-> H2O [cytosol]

158. LINOLEIC (R_LINOLEIC_ACID_xc)
   H2O [cytosol] + LINOLEIC ACID c [cytosol] + ATP [cytosol] -> H+ [cytosol] + phosphate [cytosol] + ADP [cytosol] + LINOLEIC ACID x [peroxisome]

159. OLEATE_CPD (R_OLEATE_CPD_xc)
   H2O [cytosol] + ATP [cytosol] + oleate [cytosol] -> H+ [cytosol] + phosphate [cytosol] + ADP [cytosol] + OLEATE-CPD x [peroxisome]

160. PALMITATE rev xc (R_PALMITATE_rev_xc)
   2 H2O [cytosol] + 2 ATP [cytosol] + palmitate [cytosol] -> 2 H+ [cytosol] + 2 phosphate [cytosol] + 2 ADP [cytosol] + PALMITATE x [peroxisome]

161. PALMITATE xc (R_PALMITATE_xc)
   2 H2O [cytosol] + 2 ATP [cytosol] + PALMITATE x [peroxisome] -> 2 H+ [cytosol] + 2 phosphate [cytosol] + 2 ADP [cytosol] + palmitate [cytosol]

162. PALMITATE pc (R_PALMITATE_pc)
   PALMITATE p [plastid] <-> palmitate [cytosol]

163. STEARIC (R_STEARIC_ACID_xc)
   H2O [cytosol] + ATP [cytosol] + stearate [cytosol] -> H+ [cytosol] + phosphate [cytosol] + ADP [cytosol] + stearate [peroxisome]

164. HOMO-CYS pc (R_HOMO-CYS_pc)
   HOMO-CYS p [plastid] <-> HOMO-CYS c [cytosol]

165. HS mc (R_HS_mc)
   HS m [mitochondrion] <-> hydrogen sulfide [cytosol]

166. HS pc (R_HS_pc)
   hydrogen sulfide [plastid] <-> hydrogen sulfide [cytosol]

167. HYDROXYPHNYL-TRANS (R_HYDROXYPHNYL-TRANS_pc)
   4-hydroxyphenylpyruvate [plastid] <-> 4-hydroxyphenylpyruvate [cytosol]

168. ILE mc (R_ILE_mc)
   ILE m [mitochondrion] <-> ILE c [cytosol]

169. ILE pc (R_ILE_pc)
   ILE p [plastid] <-> ILE c [cytosol]

170. INDOLE ACETATE AUXIN pc (R_INDOLE_ACETATE_AUXIN_pc)
   INDOLE ACETATE AUXIN p [plastid] <-> indole-3-acetate [cytosol]

171. L-GAMMA-GLUTAMYLCYSTEINE pc (R_L-GAMMA-GLUTAMYLCYSTEINE_pc)
   L-GAMMA-GLUTAMYLCYSTEINE p [plastid] <-> L-GAMMA-GLUTAMYLCYSTEINE c [cytosol]

172. LEU mc (R_LEU_mc)
   LEU m [mitochondrion] <-> LEU c [cytosol]

173. LEU pc (R_LEU_pc)
   LEU p [plastid] <-> LEU c [cytosol]

174. Linoleate (R_Linoleate_pc)
   LINOLEIC ACID p [plastid] <-> LINOLEIC ACID c [cytosol]

175. MALTOSE pc (R_MALTOSE_pc)
   MALTOSE p [plastid] <-> maltose [cytosol]

176. METHYLENE-THF mc (R_METHYLENE-THF_mc)
   METHYLENE-THF m [mitochondrion] <-> METHYLENE-THF c [cytosol]

177. METHYLENE-THF pc (R_METHYLENE-THF_pc)
   METHYLENE-THF p [plastid] <-> METHYLENE-THF c [cytosol]

178. MET pc (R_MET_pc)
   MET p [plastid] <-> MET c [cytosol]

179. MG+2 pc (R_MG+2_pc)
   Mg+2 p [plastid] <-> MG+2 c [cytosol]

180. MTOB pc (R_MTOB_pc)
   CPD-479 p [plastid] <-> CPD-479 c [cytosol]

181. Mg+2 pc (R_Mg+2_pc)
   Mg+2 p [plastid] <-> Mg+2 c [cytosol]

182. Myristate (R_Myristate_pc)
   CPD-7836 p [plastid] <-> myristate [cytosol]

183. NH3 mc (R_NH3_mc)
   AMMONIA m [mitochondrion] <-> ammonia [cytosol]

184. NH3 pc (R_NH3_pc)
   AMMONIA p [plastid] <-> ammonia [cytosol]

185. NH3 xc (R_NH3_xc)
   AMMONIA x [peroxisome] <-> ammonia [cytosol]

186. NICOTINATE NUCLEOTIDE pc (R_NICOTINATE_NUCLEOTIDE_pc)
   NICOTINATE NUCLEOTIDE p [plastid] <-> NICOTINATE NUCLEOTIDE c [cytosol]

187. NITRITE pc (R_NITRITE_pc)
   NITRITE p [plastid] <-> NITRITE c [cytosol]

188. O2 mc (R_O2_mc)
   OXYGEN-MOLECULE m [mitochondrion] <-> oxygen [cytosol]

189. O2 pc (R_O2_pc)
   oxygen [plastid] <-> oxygen [cytosol]

190. O2 xc (R_O2_xc)
   oxygen [peroxisome] <-> oxygen [cytosol]

191. OROTATE pc (R_OROTATE_pc)
   OROTATE p [plastid] <-> OROTATE c [cytosol]

192. Oleate (R_Oleate_pc)
   OLEATE-CPD p [plastid] <-> oleate [cytosol]

193. P-AMINO-BENZOATE mc (R_P-AMINO-BENZOATE_mc)
   P-AMINO-BENZOATE m [mitochondrion] <-> P-AMINO-BENZOATE c [cytosol]

194. P-AMINO-BENZOATE pc (R_P-AMINO-BENZOATE_pc)
   P-AMINO-BENZOATE p [plastid] <-> P-AMINO-BENZOATE c [cytosol]

195. PAPS pc (R_PAPS_pc)
   PAPS p [plastid] <-> PAPS c [cytosol]

196. PEP Pi pc (R_PEP_Pi_pc)
   phosphate [cytosol] + phosphoenolpyruvate [plastid] <-> phosphate [plastid] + phosphoenolpyruvate [cytosol]

197. PHE pc (R_PHE_pc)
   PHE p [plastid] <-> PHE c [cytosol]

198. PROPIONYL-COA mc (R_PROPIONYL-COA_mc)
   propanoyl-CoA [mitochondrion] <-> propanoyl-CoA [cytosol]

199. PROPIONYL-COA xc (R_PROPIONYL-COA_xc)
   propanoyl-CoA [cytosol] <-> propanoyl-CoA [peroxisome]

200. PROTOPORPHYRINOGEN mc (R_PROTOPORPHYRINOGEN_mc)
   PROTOPORPHYRINOGEN m [mitochondrion] <-> PROTOPORPHYRINOGEN c [cytosol]

201. Pi vc (R_Pi_vc)
   Pi v [vacuole] <-> phosphate [cytosol]

202. Pi xc (R_Pi_xc)
   Pi x [peroxisome] <-> phosphate [cytosol]

203. S-ALLANTOIN xc (R_S-ALLANTOIN_xc)
   S-ALLANTOIN x [peroxisome] <-> S-ALLANTOIN c [cytosol]

204. SAM SHAC pc (R_SAM_SHAC_pc)
   S-adenosyl-L-homocysteine [cytosol] + S-adenosyl-L-methionine [plastid] <-> S-adenosyl-L-methionine [cytosol] + S-adenosyl-L-homocysteine [plastid]

205. SER mc (R_SER_mc)
   SER m [mitochondrion] <-> SER c [cytosol]

206. SER pc (R_SER_pc)
   SER p [plastid] <-> SER c [cytosol]

207. SER xc (R_SER_xc)
   SER x [peroxisome] <-> SER c [cytosol]

208. SO3 xc (R_SO3_xc)
   SO3 x [peroxisome] <-> SO3 c [cytosol]

209. SO4 pc (R_SO4_pc)
   SULFATE p [plastid] <-> sulfate [cytosol]

210. SO4 xc (R_SO4_xc)
   SULFATE x [peroxisome] <-> sulfate [cytosol]

211. SULFATE vc (R_SULFATE_vc)
   SULFATE v [vacuole] <-> sulfate [cytosol]

212. Stearate (R_Stearate_pc)
   stearate [plastid] <-> stearate [cytosol]

213. THF mc (R_THF_mc)
   THF m [mitochondrion] <-> THF c [cytosol]

214. THF pc (R_THF_pc)
   THF p [plastid] <-> THF c [cytosol]

215. THR pc (R_THR_pc)
   THR p [plastid] <-> THR c [cytosol]

216. TMP mc (R_TMP_mc)
   TMP m [mitochondrion] <-> TMP c [cytosol]

217. TRP pc (R_TRP_pc)
   TRP p [plastid] <-> TRP c [cytosol]

218. TYR pc (R_TYR_pc)
   TYR p [plastid] <-> TYR c [cytosol]

219. UBIQUINONE UBIQUINOL mc (R_UBIQUINONE_UBIQUINOL_mc)
   an ubiquinone [mitochondrion] + an ubiquinol [cytosol] <-> an ubiquinol [mitochondrion] + an ubiquinone [cytosol]

220. URATE xc (R_URATE_xc)
   URATE x [peroxisome] <-> URATE c [cytosol]

221. UREA mc (R_UREA_mc)
   UREA m [mitochondrion] <-> urea [cytosol]

222. UREA vc (R_UREA_vc)
   urea [cytosol] <-> UREA v [vacuole]

223. UTP pc (R_UTP_pc)
   UTP p [plastid] <-> UTP c [cytosol]

224. VAL mc (R_VAL_mc)
   VAL m [mitochondrion] <-> VAL c [cytosol]

225. VAL pc (R_VAL_pc)
   VAL p [plastid] <-> VAL c [cytosol]

226. X5P Pi pc (R_X5P_Pi_pc)
   D-xylulose 5-phosphate [plastid] + phosphate [cytosol] <-> phosphate [plastid] + D-xylulose 5-phosphate [cytosol]